A KEGG organism pathway
Organism: Paenibacillus mucilaginosus K02 (Prokaryotes > Bacteria > Bacilli > Paenibacillus)
The steps and any description are KEGG's general ones. This genome's genes are matched to them by orthology.

Reactions
1D-myo-Inositol 3-phosphate => myo-Inositol. 1D-myo-Inositol 3-phosphate + H2O <=> myo-Inositol + Orthophosphate (R01187, EC 3.1.3.25). Catalysed by myo-inositol-1(or 4)-monophosphatase: B2K_02530, B2K_11335, B2K_14545.
Inositol 1-phosphate => myo-Inositol. Inositol 1-phosphate + H2O <=> myo-Inositol + Orthophosphate (R01185, EC 3.1.3.25). Catalysed by myo-inositol-1(or 4)-monophosphatase: B2K_02530, B2K_11335, B2K_14545.
myo-Inositol <=> 2,4,6/3,5-Pentahydroxycyclohexanone. myo-Inositol + NAD+ <=> 2,4,6/3,5-Pentahydroxycyclohexanone + NADH + H+ (R01183, EC 1.1.1.18). Catalysed by myo-inositol 2-dehydrogenase / D-chiro-inositol 1-dehydrogenase: B2K_29175.
2,4,6/3,5-Pentahydroxycyclohexanone <=> 3D-3,5/4-Trihydroxycyclohexane-1,2-dione. 2,4,6/3,5-Pentahydroxycyclohexanone <=> 3D-3,5/4-Trihydroxycyclohexane-1,2-dione + H2O (R02782, EC 4.2.1.44). Catalysed by inosose dehydratase: B2K_29195.
3D-3,5/4-Trihydroxycyclohexane-1,2-dione => 5-Deoxy-D-glucuronate. 3D-3,5/4-Trihydroxycyclohexane-1,2-dione + H2O <=> 5-Deoxy-D-glucuronate (R08603, EC 3.7.1.22). Catalysed by 3D-(3,5/4)-trihydroxycyclohexane-1,2-dione acylhydrolase (decyclizing): B2K_29200.
5-Deoxy-D-glucuronate <=> 2-Deoxy-5-keto-D-gluconic acid (R08503, EC 5.3.1.30). Catalysed by 5-deoxy-glucuronate isomerase: B2K_11305.
2-Deoxy-5-keto-D-gluconic acid => 2-Deoxy-5-keto-D-gluconic acid 6-phosphate. 2-Deoxy-5-keto-D-gluconic acid + ATP <=> 2-Deoxy-5-keto-D-gluconic acid 6-phosphate + ADP (R05661, EC 2.7.1.92). Catalysed by 5-dehydro-2-deoxygluconokinase: B2K_11310, B2K_29190.
3-Oxopropanoate => Acetyl-CoA. 3-Oxopropanoate + CoA + NAD+ <=> Acetyl-CoA + CO2 + NADH + H+ (R00705, EC 1.2.1.18, 1.2.1.27). Catalysed by malonate-semialdehyde dehydrogenase (acetylating) / methylmalonate-semialdehyde dehydrogenase: B2K_39235, B2K_29185.
3-Oxopropanoate => Acetyl-CoA. 3-Oxopropanoate + CoA + NADP+ <=> Acetyl-CoA + CO2 + NADPH + H+ (R00706, EC 1.2.1.18). Catalysed by malonate-semialdehyde dehydrogenase (acetylating) / methylmalonate-semialdehyde dehydrogenase: B2K_39235, B2K_29185.
Glycerone phosphate => D-Glyceraldehyde 3-phosphate. D-Glyceraldehyde 3-phosphate <=> Glycerone phosphate (R01015, EC 5.3.1.1). Catalysed by triosephosphate isomerase (TIM): tpiA (B2K_01015).
myo-Inositol 4-phosphate => myo-Inositol. myo-Inositol 4-phosphate + H2O <=> myo-Inositol + Orthophosphate (R01186, EC 3.1.3.25). Catalysed by myo-inositol-1(or 4)-monophosphatase: B2K_02530, B2K_11335, B2K_14545.
Phytic acid => D-myo-Inositol 1,2,4,5,6-pentakisphosphate. Phytic acid + H2O <=> D-myo-Inositol 1,2,4,5,6-pentakisphosphate + Orthophosphate (R03371, EC 3.1.3.8). Catalysed by 3-phytase: B2K_04010, B2K_25260.
1D-chiro-Inositol <=> 1-Keto-D-chiro-inositol. 1D-chiro-Inositol + NAD+ <=> 1-Keto-D-chiro-inositol + NADH + H+ (R09951, EC 1.1.1.369). Catalysed by myo-inositol 2-dehydrogenase / D-chiro-inositol 1-dehydrogenase: B2K_29175.
scyllo-Inositol <=> 2,4,6/3,5-Pentahydroxycyclohexanone. scyllo-Inositol + NADP+ <=> 2,4,6/3,5-Pentahydroxycyclohexanone + NADPH + H+ (R09954, EC 1.1.1.-). Catalysed by scyllo-inositol 2-dehydrogenase (NADP+): B2K_06890.

The pathway described above: Inositol phosphate metabolism - Paenibacillus mucilaginosus K02
KEGG pathway pmw00562
Class: Metabolism > Carbohydrate metabolism
